# Efferocytosis - Polaromonas sp. SP1
KEGG pathway pos04148
Organism: Polaromonas sp. SP1 (Prokaryotes > Bacteria > Betaproteobacteria > Polaromonas)
The steps and any description are KEGG's general ones. This genome's genes are matched to them by orthology.
Class: Cellular Processes > Transport and catabolism

## Genes
rocF (DT070_08175): arginase [K01476; EC 3.5.3.1]
petA (DT070_10435): ubiquinol-cytochrome c reductase iron-sulfur subunit [K00411; EC 7.1.1.8]
